Mycobacterium_fortuitum_subsp_fortuitum_DSM_46621 (opencobra/cobratoolbox): Phenylalanine metabolism
Organism: Mycolicibacterium fortuitum
19 reactions and 26 genes.

1. 3-hydroxycinnamate hydroxylase (3HCINNMH), EC 1.14.13.127
   3-hydroxycinnamic acid + H+ + NADH + O2 => 2,3-dihydroxicinnamic acid + H2O + NAD+  (cytosol)
   Genes: g.25575.CDS.1147 or g.25575.CDS.658

2. 2,3-dihydroxycinnamate 1,2-dioxygenase (DHCINDO), EC 1.13.11.16
   2,3-dihydroxicinnamic acid + O2 => H+ + 2-hydroxy-6-ketononatrienedioate  (cytosol)
   Genes: g.25575.CDS.465

3. 3-(3-hydroxy-phenyl)propionate hydroxylase (3HPPPNH), EC 1.14.13.127
   3-(3-hydroxy-phenyl)propionate + H+ + NADH + O2 => 3-(2,3-Dihydroxyphenyl)propanoate + H2O + NAD+  (cytosol)
   Genes: g.25575.CDS.1147 or g.25575.CDS.658

4. 2,3-dihydroxypheylpropionate 1,2-dioxygenase (HPPPNDO), EC 1.13.11.16
   3-(2,3-Dihydroxyphenyl)propanoate + O2 => H+ + 2-Hydroxy-6-oxonona-2,4-diene-1,9-dioate  (cytosol)
   Genes: g.25575.CDS.465

5. 3-deoxy-D-arabino-heptulosonate 7-phosphate synthetase (DDPA), EC 2.5.1.54
   D-Erythrose 4-phosphate + H2O + Phosphoenolpyruvate => 2-Dehydro-3-deoxy-D-arabino-heptonate 7-phosphate + phosphate  (cytosol)
   Genes: g.25575.CDS.4142 and g.25575.CDS.4307 and unknown gene

6. 3-dehydroquinate synthase (DHQS), EC 4.2.3.4
   2-Dehydro-3-deoxy-D-arabino-heptonate 7-phosphate => 3-Dehydroquinate + phosphate  (cytosol)
   Genes: g.25575.CDS.4539

7. 3-dehydroquinate dehydratase, irreversible (DHQTi), EC 4.2.1.10
   3-Dehydroquinate => 3-Dehydroshikimate + H2O  (cytosol)
   Genes: g.25575.CDS.2443

8. shikimate dehydrogenase (SHK3Dr), EC 1.1.1.25, 1.1.1.282
   3-Dehydroshikimate + H+ + NADPH <=> NADP+ + Shikimate  (cytosol)
   Genes: g.25575.CDS.5705 or g.25575.CDS.3461

9. shikimate kinase (SHKK), EC 2.7.1.71
   ATP + Shikimate => ADP + H+ + Shikimate 5-phosphate  (cytosol)
   Genes: 1214102.3.peg.4759

10. 3-phosphoshikimate 1-carboxyvinyltransferase (PSCVT), EC 2.5.1.19
   Phosphoenolpyruvate + Shikimate 5-phosphate <=> 5-O-(1-Carboxyvinyl)-3-phosphoshikimate + phosphate  (cytosol)
   Genes: 1214102.3.peg.4294

11. chorismate synthase (CHORS), EC 4.2.3.5
   5-O-(1-Carboxyvinyl)-3-phosphoshikimate => chorismate + phosphate  (cytosol)

12. chorismate mutase (CHORM), EC 5.4.99.5
   chorismate => Prephenate  (cytosol)
   Genes: 1214102.3.peg.4598

13. L-arogenate:2-oxoglutarate aminotransferase (LARGNAT)
   L-Arogenate + Oxaloacetate <=> L-aspartate(1-) + Prephenate  (cytosol)
   Genes: 1214102.3.peg.2757 or 1214102.3.peg.4553 or 1214102.3.peg.4960 or 1214102.3.peg.5389 or 1214102.3.peg.5728 or 1214102.3.peg.668 or 1214102.3.peg.834 or 1214102.3.peg.961

14. prephenate dehydratase (PPNDH), EC 4.2.1.51, 4.2.1.91
   H+ + Prephenate => CO2 + H2O + keto-phenylpyruvate  (cytosol)
   Genes: 1214102.3.peg.6012

15. Phenylalanine Transaminase (PHETA1), EC 2.6.1.1, 2.6.1.5, 2.6.1.57
   2-Oxoglutarate + L-phenylalanine <=> L-glutamate(1-) + keto-phenylpyruvate  (cytosol)
   Genes: 1214102.3.peg.4960 or 1214102.3.peg.5389

16. Melilotate 3-monooxygenase (MELTOX)
   H+ + Melilotate + NADH + O2 => 3-(2,3-Dihydroxyphenyl)propanoate + H2O + NAD+  (cytosol)
   Genes: g.25575.CDS.658 or g.25575.CDS.1147

17. 2-oxopent-4-enoate hydratase (OP4ENH), EC 4.2.1.80
   H2O + 2-Oxopent-4-enoate => 4-Hydroxy-2-oxopentanoate  (cytosol)
   Genes: g.25575.CDS.3932

18. 4-hydroxy-2-oxopentanoate aldolase (HOPNTAL), EC 4.1.2, 4.1.2.n4, 4.1.3.39
   4-Hydroxy-2-oxopentanoate => acetaldehyde + pyruvate  (cytosol)
   Genes: (g.25575.CDS.3628 or g.25575.CDS.5856) or (g.25575.CDS.3628 or g.25575.CDS.5856)

19. L-Phenylalanine Carboxy-Lyase (PHYCBOXL), EC 4.1.1.28, 4.1.1.53
   H+ + L-phenylalanine => CO2 + 2-phenylethanaminium  (cytosol)
   Genes: g.25575.CDS.1205 or g.25575.CDS.1220